AGORA2 Staphylococcus aureus M1520: Exchange/demand reaction
Organism: Staphylococcus aureus M1520
177 reactions and 111 genes.

1. Demand for ATP, Cytosolic (DM_atp_c_)
   ATP + H2O → ADP + H+ + phosphate  (cytosol)

2. DNA replication (dreplication)
   → DNA replication  (cytosol)
   Genes: UEC_RS14165 and UEC_RS14045 and UEC_RS08815 and unknown gene and UEC_RS12740 and (UEC_RS16730 or UEC_RS08395) and UEC_RS15885 and UEC_RS06665 and UEC_RS13310 and UEC_RS06650 and UEC_RS13715 and UEC_RS06670 and UEC_RS14720 and UEC_RS12735 and UEC_RS15890 and UEC_RS12025 and UEC_RS08860 and unknown gene and UEC_RS12130 and UEC_RS12215 and UEC_RS13720 and UEC_RS14630 and UEC_RS06645

3. Protein biosynthesis (pbiosynthesis)
   → Protein biosynthesis  (cytosol)
   Genes: UEC_RS04370 and UEC_RS04210 and UEC_RS10975 and UEC_RS04335 and UEC_RS11670 and UEC_RS08985 and UEC_RS11930 and UEC_RS12245 and UEC_RS15870 and UEC_RS14800 and UEC_RS14995 and UEC_RS11615 and UEC_RS14610 and unknown gene and UEC_RS14385 and UEC_RS12330 and UEC_RS06640 and UEC_RS09235 and UEC_RS14605 and UEC_RS14625 and UEC_RS15865 and UEC_RS09145 and UEC_RS06685 and UEC_RS12165 and UEC_RS04285 and UEC_RS14535 and unknown gene and UEC_RS08390 and UEC_RS11665 and UEC_RS14465 and UEC_RS04325 and UEC_RS13220 and UEC_RS06715 and (UEC_RS13990 or UEC_RS17480 or UEC_RS12645) and UEC_RS04315 and UEC_RS12150 and UEC_RS04345 and UEC_RS09530 and UEC_RS04280 and UEC_RS04300 and UEC_RS04330 and UEC_RS12080 and UEC_RS04360 and UEC_RS14380 and UEC_RS09230 and UEC_RS12040 and UEC_RS14325 and UEC_RS16845 and UEC_RS04375 and UEC_RS04350 and UEC_RS04320 and UEC_RS09155 and UEC_RS04205 and UEC_RS04255 and UEC_RS09200 and UEC_RS14160 and UEC_RS04290 and UEC_RS04310 and UEC_RS04275 and UEC_RS09195 and UEC_RS04295 and UEC_RS08890 and UEC_RS15860 and UEC_RS14110 and UEC_RS04355 and UEC_RS04250 and (UEC_RS09025 or UEC_RS0103155) and UEC_RS09205 and UEC_RS14850 and UEC_RS04235 and UEC_RS04245 and UEC_RS14455 and unknown gene and UEC_RS04340 and (UEC_RS04305 or UEC_RS12650) and UEC_RS04365 and UEC_RS08400

4. RNA transcription (rtranscription)
   → RNA transcription  (cytosol)
   Genes: UEC_RS06745 and UEC_RS12160 and UEC_RS04240 and unknown gene and UEC_RS13235 and UEC_RS06635 and UEC_RS06740 and UEC_RS09220 and UEC_RS12295 and UEC_RS14040 and unknown gene and UEC_RS09215 and UEC_RS12125

Boundary reactions, cytosol, leaves the system: 4-Hydroxy-benzyl alcohol; 5-deoxyribose; 5-Methylthio-D-ribose; S-Adenosyl-4-methylthio-2-oxobutanoate; Hydroquinone; Sodium; Biotin; 5-Deoxyadenosine; teichuronic acid (GlcA + GalNac, 45 repeating unit).

Boundary reactions, cytosol, both ways: 4,5-dihydroxy-2,3-pentanedione; Produced biomass; Peptidoglycan polymer (n-1 subunits); Sulfur.

Boundary reactions, extracellular space, both ways: 2-Oxobutanoate; 5-Aminosalicylic Acid (Mesalamine); Acetate; N-Acetyl-5-Aminosalicylic Acid; Acetaldehyde; N-acetyl-D-glucosamine; N-Acetylisoniazid; N-acetylneuraminate; (R)-Acetoin; Adenine; Adenosine; Adenosylcobalamin; 2-Oxoglutarate; D-alanine; L-alanine; L-alanyl-L-aspartate; L-alanyl-L-glutamine; L-alanyl-L-glutamate; L-alanylglycine; L-alanyl-L-histidine; L-alanyl-L-leucine; L-alanyl-L-threonine; L-arabinose; Arbutin; L-arginine; Arsenobetaine; arsenite; arsenate; L-aspartate; Biotin; benzoate; Benzamide; calcium(2+); Cob(I)alamin; Cadmium; L-cysteinylglycine; Choline; Choline sulfate; Citrate; Chloride; Carbon dioxide; Co2+; L-Carnitine; crotonobetaine; Cu2+; L-cysteine; Cytidine; 2-deoxyadenosine; Deoxycytidine; Gemcitabine; 2,2-Difluorodeoxyuridine; Deoxyguanosine; Diacetyl; Deoxyinosine; 2-deoxy-D-ribose; Deoxyuridine; Ethanol; formaldehyde; Fe2+; Fe3+; Ferrichrome; Folate; Formate; D-Fructose; L-Fucose 1-phosphate; D-Glucose 6-phosphate; D-Galactose; galactitol; D-Glucosamine; gamma-butyrobetaine; D-glucose; D-gluconate; L-glutamine; L-glutamate; Glycine; Glycyl-L-asparagine; Glycyl-L-aspartate; glycine betaine; Glycerol; Glycerol 3-phosphate; Gly-Cys; Glycyl-L-glutamine; Glycyl-L-glutamate; Glycylleucine; Glycyl-L-methionine; Glycylphenylalanine; Glycylproline; Glycyl-L-tyrosine; proton; Water; Hydrogen sulfide; Hg2+; L-histidine; L-isoleucine; Inosine; Isoniazid; potassium; D-lactate; L-lactate; Lactose; L-leucine; L-lysine; L-malate; Maltose; Maltohexaose; maltotriose; D-Mannose; D-Mannose 6-phosphate; methanol; D-Methionine; L-methionine; L-methionyl-L-alanine; L-methionine-R-sulfoxide; L-Methionine Sulfoxide; magnesium; Mn2+; D-Mannitol; Menaquinone 7; Menaquinone 8; Sodium; Nicotinate; Nicotinamide; Ammonium; nickel; Nitrite; Nitrate; O2; Ornithine; Lead; Protoheme; hydrogenphosphate; Pimelate; (R)-Pantothenate; Diphosphate; L-proline; Putrescine; R406; R788 (Fostamatinib); D-ribose; Riboflavin; Salicin; D-glucitol; D-serine; L-serine; Siroheme; sulfate; Spermidine; Succinate; Sucrose; Thiamin.

Boundary reactions, extracellular space, both ways: Thymidine; trimethylamine; Trimethylamine N-oxide; Trehalose; uracil; Urea; Uridine; L-valine; Xanthine; Zinc.